Cardiolipin Biosynthesis CL(18:1(9Z)/22:6(4Z,7Z,10Z,13Z,16Z,19Z)/18:2(9Z,12Z)/18:2(9Z,12Z)) (SMP0094711, PW095732)

Organism: Rattus norvegicus
Category: Metabolic

Summary
Cardiolipin (CL) is an important component of the inner mitochondrial membrane where it constitutes about 20% of the total lipid composition. It is essential for the optimal function of numerous enzymes that are involved in mitochondrial energy metabolism (Wikipedia). Cardiolipin biosynthesis occurs mainly in the mitochondria, but there also exists an alternative synthesis route for CDP-diacylglycerol that takes place in the endoplasmic reticulum. This second route may supplement this pathway. All membrane-localized enzymes are coloured dark green in the image. First, dihydroxyacetone phosphate (or glycerone phosphate) from glycolysis is used by the cytosolic enzyme glycerol-3-phosphate dehydrogenase [NAD(+)] to synthesize sn-glycerol 3-phosphate. Second, the mitochondrial outer membrane enzyme glycerol-3-phosphate acyltransferase esterifies an acyl-group to the sn-1 position of sn-glycerol 3-phosphate to form 1-acyl-sn-glycerol 3-phosphate (lysophosphatidic acid or LPA). Third, the enzyme 1-acyl-sn-glycerol-3-phosphate acyltransferase converts LPA into phosphatidic acid (PA or 1,2-diacyl-sn-glycerol 3-phosphate) by esterifying an acyl-group to the sn-2 position of the glycerol backbone. PA is then transferred to the inner mitochondrial membrane to continue cardiolipin synthesis. Fourth, magnesium-dependent phosphatidate cytidylyltransferase catalyzes the conversion of PA into CDP-diacylglycerol. Fifth, CDP-diacylglycerol--glycerol-3-phosphate 3-phosphatidyltransferase synthesizes phosphatidylglycerophosphate (PGP). Sixth, phosphatidylglycerophosphatase and protein-tyrosine phosphatase dephosphorylates PGP to form phosphatidylglycerol (PG). Last, cardiolipin synthase catalyzes the synthesis of cardiolipin by transferring a phosphatidyl group from a second CDP-diacylglycerol to PG. It requires a divalent metal cation cofactor.

Proteins
Phosphatidate cytidylyltransferase (Cds2, G3V8W2); Phosphatidylglycerophosphatase and protein-tyrosine phosphatase 1 (Ptpmt1, G3V7B6); CDP-diacylglycerol--glycerol-3-phosphate 3-phosphatidyltransferase (Pgs1, D4A5W8); Cardiolipin synthase (CMP-forming) (Crls1, Q5U2V5); Glycerol-3-phosphate dehydrogenase [NAD(+)] (Gpd1l, D3ZAP9); Glycerol-3-phosphate acyltransferase 2, mitochondrial (Gpat2, D3ZI76); 1-acylglycerol-3-phosphate O-acyltransferase 1

Metabolites
CDP-DG(18:1(9Z)/22:6(4Z,7Z,10Z,13Z,16Z,19Z)); CDP-DG(18:2(9Z,12Z)/18:2(9Z,12Z)); CL(18:1(9Z)/22:6(4Z,7Z,10Z,13Z,16Z,19Z)/18:2(9Z,12Z)/18:2(9Z,12Z)); Coenzyme A; Cytidine monophosphate; Cytidine triphosphate; Dihydroxyacetone phosphate; Docosahexaenoyl-CoA; Glycerol 3-phosphate; Hydrogen Ion; LPA(18:1(9Z)/0:0); NAD; NADH; Oleoyl-CoA; PA(18:1(9Z)/22:6(4Z,7Z,10Z,13Z,16Z,19Z)); PG(18:1(9Z)/22:6(4Z,7Z,10Z,13Z,16Z,19Z)); PGP(18:1(9Z)/22:6(4Z,7Z,10Z,13Z,16Z,19Z)); Phosphate; Pyrophosphate; Water

Steps
1. NADH + Dihydroxyacetone phosphate + Hydrogen Ion => NAD + Glycerol 3-phosphate; catalyst: Glycerol-3-phosphate dehydrogenase [NAD(+)], cytoplasmic (Gpd1l)
2. Oleoyl-CoA + Glycerol 3-phosphate => Coenzyme A + LPA(18:1(9Z)/0:0); catalyst: Glycerol-3-phosphate acyltransferase 2, mitochondrial (Gpat2)
3. Docosahexaenoyl-CoA + LPA(18:1(9Z)/0:0) => Coenzyme A + PA(18:1(9Z)/22:6(4Z,7Z,10Z,13Z,16Z,19Z)); catalyst: 1-acylglycerol-3-phosphate O-acyltransferase 1
4. Transport: PA(18:1(9Z)/22:6(4Z,7Z,10Z,13Z,16Z,19Z)) [Mitochondrial Outer Membrane] => PA(18:1(9Z)/22:6(4Z,7Z,10Z,13Z,16Z,19Z)) [Mitochondrial Inner Membrane]
5. Cytidine triphosphate + PA(18:1(9Z)/22:6(4Z,7Z,10Z,13Z,16Z,19Z)) => CDP-DG(18:1(9Z)/22:6(4Z,7Z,10Z,13Z,16Z,19Z)) + Pyrophosphate; catalyst: Phosphatidate cytidylyltransferase (Cds2); EC 2.7.7.41
6. CDP-DG(18:1(9Z)/22:6(4Z,7Z,10Z,13Z,16Z,19Z)) + Glycerol 3-phosphate => Cytidine monophosphate + PGP(18:1(9Z)/22:6(4Z,7Z,10Z,13Z,16Z,19Z)); catalyst: CDP-diacylglycerol--glycerol-3-phosphate 3-phosphatidyltransferase (Pgs1); EC 2.7.8.5
7. Water + PGP(18:1(9Z)/22:6(4Z,7Z,10Z,13Z,16Z,19Z)) => PG(18:1(9Z)/22:6(4Z,7Z,10Z,13Z,16Z,19Z)) + Phosphate; catalyst: Phosphatidylglycerophosphatase and protein-tyrosine phosphatase 1 (Ptpmt1)
8. CDP-DG(18:2(9Z,12Z)/18:2(9Z,12Z)) + PG(18:1(9Z)/22:6(4Z,7Z,10Z,13Z,16Z,19Z)) => Cytidine monophosphate + CL(18:1(9Z)/22:6(4Z,7Z,10Z,13Z,16Z,19Z)/18:2(9Z,12Z)/18:2(9Z,12Z)); catalyst: Cardiolipin synthase (CMP-forming) (Crls1)

Linked pathways
Glycolysis via Dihydroxyacetone phosphate